One subsystem of AGORA2 Bacillus cereus NVH0597 99, a genome-scale metabolic model of Bacillus cereus NVH0597 99, version 2.01: 45 reactions and 61 genes.

1. (R)-2,3-Dihydroxy-3-methylpentanoate:NADP+ oxidoreductase, EC 1.1.1.86
   (R)-2,3-Dihydroxy-3-methylpentanoate + NADP+ <-> (R)-3-Hydroxy-3-methyl-2-oxopentanoate + H+ + NADPH  (cytosol)
   Genes: (WP_002194992.1 or BC059799_RS20895 or BC059799_RS26340) or (BC059799_RS26340 or WP_002194992.1 or BC059799_RS20895)
   MetaNetX MNXR83171

2. (S)-2-Aceto-2-hydroxybutanoate isomerase, EC 1.1.1.86, 5.4.99.3
   (S)-2-Aceto-2-hydroxybutanoate <-> (R)-3-Hydroxy-3-methyl-2-oxopentanoate  (cytosol)
   Genes: (BC059799_RS20895 or WP_002194992.1 or BC059799_RS26340) or (WP_002194992.1 or BC059799_RS20895 or BC059799_RS26340)
   MetaNetX MNXR76597

3. (S)-2-methylbutanoyl-CoA:enzyme N6-(dihydrolipoyl)lysine S-(2-methylbutanoyl)transferase, EC 2.3.1.168
   2-methylbutanoyl-CoA(4-) + dihydrolipoamide <-> S-(2-Methylbutanoyl)-dihydrolipoamide + CoA  (cytosol)
   Genes: BC059799_RS22615
   MetaNetX MNXR80058

4. 3-methylbutanoyl-CoA:enzyme N6-(dihydrolipoyl)lysine, EC 2.3.1.168
   dihydrolipoamide + Isovaleryl-CoA <-> S-(2-Methylbutanoyl)-dihydrolipoamide + CoA  (cytosol)
   Genes: BC059799_RS22615
   MetaNetX MNXR80105

5. LPAMMBT2, EC 1.2.4.4
   2-Methyl-1-hydroxybutyl-TPP + lipoamide <-> S-(2-Methylbutanoyl)-dihydrolipoamide + Thiamine diphosphate  (cytosol)
   Genes: BC059799_RS22620 and BC059799_RS22625
   MetaNetX MNXR80309

6. Branched-chain alpha-keto acid dehydrogenase, E1 component, beta subunit (EC 1.2.4.4)
   3-methyl-2-oxobutanoate + H+ + Thiamine diphosphate -> 2-Methyl-1-hydroxypropyl-TPP + CO2  (cytosol)
   Genes: BC059799_RS22625 and BC059799_RS22620
   MetaNetX MNXR75110

7. LPAMMPT, EC 1.2.4.4
   2-Methyl-1-hydroxypropyl-TPP + lipoamide <-> S-(2-Methylpropanoyl)-dihydrolipoamide + Thiamine diphosphate  (cytosol)
   Genes: BC059799_RS22625 and BC059799_RS22620
   MetaNetX MNXR80306

8. 2-methylpropanoyl-coa[c]:enzyme N6-(dihydrolipoyl)lysine, EC 2.3.1.168
   dihydrolipoamide + isobutyryl-CoA(4-) <-> S-(2-Methylpropanoyl)-dihydrolipoamide + CoA  (cytosol)
   Genes: BC059799_RS22615
   MetaNetX MNXR79575

9. 3 methyl 2 oxopentanoate decarboxylase, EC 1.2.4.4
   3-methyl-2-oxopentanoate + H+ + Thiamine diphosphate -> 2-Methyl-1-hydroxybutyl-TPP + CO2  (cytosol)
   Genes: BC059799_RS22620 and BC059799_RS22625
   MetaNetX MNXR80308

10. 4-methyl-2-oxopentanoate decarboxylase, EC 1.2.4.4
   4-methyl-2-oxopentanoate + H+ + Thiamine diphosphate -> 3-Methyl-1-hydroxybutyl-TPP + CO2  (cytosol)
   Genes: BC059799_RS22620 and BC059799_RS22625
   MetaNetX MNXR75112

11. LPAMMBT, EC 1.2.4.4
   3-Methyl-1-hydroxybutyl-TPP + lipoamide <-> S-(3-Methylbutanoyl)-dihydrolipoamide + Thiamine diphosphate  (cytosol)
   Genes: BC059799_RS22625 and BC059799_RS22620
   MetaNetX MNXR80307

12. (S)-2-Aceto-2-hydroxybutanoate pyruvate-lyase (carboxylating), EC 2.2.1.6
   2-Oxobutanoate + Hydroxy ethyl Thiamin diphosphate <-> (S)-2-Aceto-2-hydroxybutanoate + Thiamine diphosphate  (cytosol)
   Genes: ((BC059799_RS26345 or BC059799_RS20900 or WP_000822948.1) and (BC059799_RS20905 or BC059799_RS26350)) or (WP_000019906.1 or WP_002194993.1 or WP_000103517.1)
   MetaNetX MNXR79679

13. pyruvatethiamin diphosphate acetaldehydetransferase, EC 2.2.1.6
   H+ + Pyruvate + Thiamine diphosphate -> CO2 + Hydroxy ethyl Thiamin diphosphate  (cytosol)
   Genes: ((WP_000822948.1 or BC059799_RS20900 or BC059799_RS26345) and (BC059799_RS20905 or BC059799_RS26350)) or BC059799_RS01875 or (BC059799_RS07610 and BC059799_RS07615) or (WP_000019906.1 or WP_002194993.1 or WP_000103517.1)
   MetaNetX MNXR73600

14. 2-Acetolactate pyruvate-lyase (carboxylating), EC 2.2.1.6
   (S)-2-Acetolactate + Thiamine diphosphate <-> Hydroxy ethyl Thiamin diphosphate + Pyruvate  (cytosol)
   Genes: ((BC059799_RS26350 or BC059799_RS20905) and (BC059799_RS26345 or BC059799_RS20900 or WP_000822948.1)) or BC059799_RS01875 or (WP_000019906.1 or WP_002194993.1 or WP_000103517.1)
   MetaNetX MNXR70454

15. acetolactate synthase, EC 2.2.1.6
   H+ + 2 Pyruvate -> (S)-2-Acetolactate + CO2  (cytosol)
   Genes: WP_000019906.1 or WP_002194993.1 or WP_000103517.1
   MetaNetX MNXR68259

16. (S)-2-Acetolactate isomerase, EC 5.4.99.3, 1.1.1.86
   (S)-2-Acetolactate <-> 2-Oxo-3-hydroxyisovalerate  (cytosol)
   Genes: BC059799_RS26340 or WP_002194992.1 or BC059799_RS20895
   MetaNetX MNXR74397

17. ketol-acid reductoisomerase (2,3-dihydroxy-3-methylbutanoate), EC 1.1.1.86
   (R)-2,3-Dihydroxy-3-methylbutanoate + NADP+ <-> 2-Oxo-3-hydroxyisovalerate + H+ + NADPH  (cytosol)
   Genes: (WP_002194992.1 or BC059799_RS20895 or BC059799_RS26340) or (WP_002194992.1 or BC059799_RS26340 or BC059799_RS20895)
   MetaNetX MNXR74267

18. ketol-acid reductoisomerase (2,3-dihydroxy-3-methylbutanoate), EC 1.1.1.86
   (R)-2,3-Dihydroxy-3-methylbutanoate + NADP+ <-> (S)-2-Acetolactate + H+ + NADPH  (cytosol)
   Genes: (BC059799_RS20895 or WP_002194992.1 or BC059799_RS26340) or (WP_002194992.1 or BC059799_RS26340 or BC059799_RS20895)
   MetaNetX MNXR69294

19. Lipoamide synthase, EC 1.2.4.1
   S-Acetyldihydrolipoamide + Thiamine diphosphate -> Hydroxy ethyl Thiamin diphosphate + lipoamide  (cytosol)
   Genes: BC059799_RS07615 and BC059799_RS07610
   MetaNetX MNXR79609

20. 3-hydroxyisobutyryl-CoA hydrolase, EC 3.1.2.4
   (S)-3-Hydroxyisobutyryl-CoA + H2O -> 3-hydroxy-2-methylpropanoate + CoA + H+  (cytosol)
   Genes: (WP_001990465.1 or BC059799_RS14220) or (WP_001990465.1 or BC059799_RS14220)
   MetaNetX MNXR32754

21. 3 hydroxyisobutyrate dehydrogenase, EC 1.1.1.31
   3-hydroxy-2-methylpropanoate + NAD+ -> 2-methyl-3-oxopropanoate + H+ + NADH  (cytosol)
   Genes: (BC059799_RS14240 or WP_000719417.1) or (BC059799_RS16885 or WP_001990820.1) or (WP_000719417.1 or BC059799_RS14240)
   MetaNetX MNXR2960

22. methylmalonate-semialdehyde dehydrogenase, EC 1.2.1.27
   2-methyl-3-oxopropanoate + CoA + NAD+ -> CO2 + NADH + Propanoyl-CoA  (cytosol)
   Genes: BC059799_RS16615 or BC059799_RS14235
   MetaNetX MNXR3609

23. (S)-2-methylbutanoyl-CoA:oxygen 2,3-oxidoreductase, EC 1.3.8.1
   2 2-methylbutanoyl-CoA(4-) + O2 -> 2 2-methylcrotonoyl-CoA(4-) + 2 H2O  (cytosol)
   Genes: BC059799_RS16900 or BC059799_RS03205 or BC059799_RS19810 or BC059799_RS14245 or BC059799_RS19815
   MetaNetX MNXR79601

24. 3-Methylbutanoyl-CoA:(acceptor) 2,3-oxidoreductase, EC 1.3.8.4
   FAD + Isovaleryl-CoA <-> 3-methylbut-2-enoyl-CoA(4-) + FADH2  (cytosol)
   Genes: BC059799_RS16450
   MetaNetX MNXR81484

25. Methylcrotonyl-CoA carboxylase, EC 6.4.1.4
   3-methylbut-2-enoyl-CoA(4-) + ATP + Bicarbonate <-> trans-3-methylglutaconyl-CoA(5-) + ADP + H+ + phosphate  (cytosol)
   Genes: BC059799_RS16445 and BC059799_RS16425
   MetaNetX MNXR3438

26. (S)-3-Hydroxy-3-methylglutaryl-CoA hydro-lyase, EC 4.2.1.18
   Hydroxymethylglutaryl-CoA <-> trans-3-methylglutaconyl-CoA(5-) + H2O  (cytosol)
   Genes: BC059799_RS16430 or BC059799_RS16430
   MetaNetX MNXR3519

27. acyl-CoA dehydrogenase (Isobutiryl-CoA), EC 1.3.8.1
   2 isobutyryl-CoA(4-) + O2 -> 2 2-Methylprop-2-enoyl-CoA + 2 H2O  (cytosol)
   Genes: BC059799_RS03205 or BC059799_RS19810 or BC059799_RS16900 or BC059799_RS19815 or BC059799_RS14245
   MetaNetX MNXR428

28. (2S)-alpha-Leucine 2,3-aminomutase
   L-leucine <-> (3R)-beta-Leucine  (cytosol)
   Genes: BC059799_RS22030 or WP_001990457.1 or WP_001991335.1

29. dihydroxy-acid dehydratase (2,3-dihydroxy-3-methylbutanoate), EC 4.2.1.9
   (R)-2,3-Dihydroxy-3-methylbutanoate -> 3-methyl-2-oxobutanoate + H2O  (cytosol)
   Genes: WP_001255798.1 or BC059799_RS20890
   MetaNetX MNXR68691

30. 3-methyl-2-oxobutanoate synthase, EC 2.3.3.13, 4.1.3.12
   3-Carboxy-3-hydroxy-4-methylpentanoate + CoA + H+ <-> 3-methyl-2-oxobutanoate + Acetyl-CoA + H2O  (cytosol)
   Genes: WP_001991867.1 or BC059799_RS26335
   MetaNetX MNXR3135

31. Valine dehydrogenase (NAD+), EC 1.4.1.23
   H2O + NAD+ + L-valine <-> 3-methyl-2-oxobutanoate + H+ + NADH + Ammonium  (cytosol)
   Genes: WP_001162675.1 or BC059799_RS22640
   MetaNetX MNXR93715

32. Valine Transaminase, EC 2.6.1.42, 2.6.1.6
   2-Oxoglutarate + L-valine <-> 3-methyl-2-oxobutanoate + L-glutamate  (cytosol)
   Genes: BC059799_RS26355 or BC059799_RS20910
   KEGG R01214; MetaNetX MNXR96230

33. Isoleucine Transaminase, EC 2.6.1.42
   2-Oxoglutarate + L-isoleucine <-> 3-methyl-2-oxopentanoate + L-glutamate  (cytosol)
   Genes: BC059799_RS26355 or BC059799_RS20910
   Rhea 24804; KEGG R02199; MetaNetX MNXR96228

34. Leucine Transaminase, EC 2.6.1.42, 2.6.1.6, 2.6.1.67
   2-Oxoglutarate + L-leucine <-> 4-methyl-2-oxopentanoate + L-glutamate  (cytosol)
   Genes: BC059799_RS20910 or BC059799_RS26355
   Rhea 18324; KEGG R01090; MetaNetX MNXR96229

35. Dihydroxy-acid dehydratase (2,3-dihydroxy-3-methylpentanoate), EC 4.2.1.9
   (R)-2,3-Dihydroxy-3-methylpentanoate -> 3-methyl-2-oxopentanoate + H2O  (cytosol)
   Genes: BC059799_RS20890 or WP_001255798.1
   MetaNetX MNXR79704

36. (2R,3S)-3-methylmalate:NAD+ oxidoreductase
   D-erythro-3-Methylmalate + NAD+ -> 2-Oxobutanoate + CO2 + NADH  (cytosol)
   Genes: WP_001991866.1 or BC059799_RS26330

37. 3-isopropylmalate dehydrogenase (EC 1.1.1.85)
   3-Carboxy-2-hydroxy-4-methylpentanoate + NAD+ <-> 3-Carboxy-4-methyl-2-oxopentanoate + H+ + NADH  (cytosol)
   Genes: (BC059799_RS26330 or WP_001991866.1) or (BC059799_RS26330 or WP_001991866.1)
   MetaNetX MNXR3132

38. 2-Oxo-4-methyl-3-carboxypentanoate decarboxylation, EC 1.1.1.85
   3-Carboxy-4-methyl-2-oxopentanoate + H+ -> 4-methyl-2-oxopentanoate + CO2  (cytosol)
   Genes: BC059799_RS26330 or WP_001991866.1
   MetaNetX MNXR3962

39. 3-isopropylmalate dehydratase, EC 4.2.1.33
   3-Carboxy-2-hydroxy-4-methylpentanoate <-> 2-Isopropylmaleate + H2O  (cytosol)
   Genes: (BC059799_RS26320 or WP_001991865.1) or (BC059799_RS26325 or WP_000520123.1) or ((WP_000520123.1 or BC059799_RS26325) and (BC059799_RS26320 or WP_001991865.1))
   MetaNetX MNXR3134

40. 2-isopropylmalate hydratase, EC 4.2.1.33
   2-Isopropylmaleate + H2O <-> 3-Carboxy-3-hydroxy-4-methylpentanoate  (cytosol)
   Genes: (BC059799_RS26320 or WP_001991865.1) or (WP_000520123.1 or BC059799_RS26325) or ((WP_000520123.1 or BC059799_RS26325) and (WP_001991865.1 or BC059799_RS26320))
   MetaNetX MNXR3133

41. L-leucine:NAD+ oxidoreductase(deaminating) irreversible
   H2O + L-leucine + NAD+ -> 4-methyl-2-oxopentanoate + H+ + NADH + Ammonium  (cytosol)
   Genes: WP_001162675.1 or BC059799_RS22640

42. ile-L[c]:nad[c]+ oxidoreductase(deaminating) irreversible
   H2O + L-isoleucine + NAD+ -> 3-methyl-2-oxopentanoate + H+ + NADH + Ammonium  (cytosol)
   Genes: BC059799_RS22640 or WP_001162675.1

43. 2-Methylacetyl-CoA thiolase, EC 2.3.1.16
   2-methylacetoacetyl-CoA(4-) + CoA -> Acetyl-CoA + Propanoyl-CoA  (cytosol)
   Genes: BC059799_RS19800 or (BC059799_RS16890 or BC059799_RS06050 or BC059799_RS07895)
   MetaNetX MNXR342

44. (2R,3S)-2-methylmalyl-CoA hydro-lyase (2-methylfumaryl-CoA-forming)
   L-erythro-3-Methylmalyl-CoA <-> H2O + H+ + Mesaconyl-CoA  (cytosol)
   Genes: WP_000914178.1 or WP_001989369.1 or BC059799_RS11195 or WP_000025004.1 or WP_000911293.1 or WP_000454174.1

45. methylmalonate-semialdehyde dehydrogenase (malonic semialdehyde), EC 1.2.1.27
   CoA + 3-oxopropanoate + NAD+ -> Acetyl-CoA + CO2 + NADH  (cytosol)
   Genes: BC059799_RS16615 or BC059799_RS14235
   MetaNetX MNXR3607

Genes: WP_002194992.1, BC059799_RS20895, BC059799_RS26340, BC059799_RS22615, WP_001990465.1, BC059799_RS14220, BC059799_RS22625, BC059799_RS22620, WP_001991867.1, BC059799_RS26335, BC059799_RS26345, BC059799_RS20900, WP_000822948.1, BC059799_RS20905, BC059799_RS26350, WP_000019906.1, WP_002194993.1, WP_000103517.1, BC059799_RS01875, BC059799_RS07610, BC059799_RS07615, BC059799_RS16900, BC059799_RS03205, BC059799_RS19810, BC059799_RS14245, BC059799_RS19815, BC059799_RS16450, BC059799_RS22030, WP_001990457.1, WP_001991335.1, WP_001255798.1, BC059799_RS20890, BC059799_RS14240, WP_000719417.1, BC059799_RS16885, WP_001990820.1, BC059799_RS26355, BC059799_RS20910, WP_001991866.1, BC059799_RS26330, BC059799_RS26320, WP_001991865.1, BC059799_RS26325, WP_000520123.1, WP_001162675.1, BC059799_RS22640, BC059799_RS19800, BC059799_RS16890, BC059799_RS06050, BC059799_RS07895, BC059799_RS16445, BC059799_RS16425, BC059799_RS16430, WP_000914178.1, WP_001989369.1, BC059799_RS11195, WP_000025004.1, WP_000911293.1, WP_000454174.1, BC059799_RS16615, BC059799_RS14235

Subsystem: Valine, leucine, and isoleucine metabolism